One subsystem of AGORA2 Streptococcus agalactiae LMG 15094, a genome-scale metabolic model of Streptococcus agalactiae LMG 15094, version 2.01: 3 reactions and 3 genes.

1. Glycolate dehydrogenase (NAD), EC 1.1.1.26
   glyoxylate + H+ + NADH → glycolate + NAD+  (cytosol)
   Genes: (SAG0090_RS117690 and SAG0090_RS117690) or SAG0090_RS117690

2. Glycolate Dehydrogenase (NADP), EC 1.1.1.79
   glyoxylate + H+ + NADPH → glycolate + NADP+  (cytosol)
   Genes: SAG0090_RS117690 and SAG0090_RS117690

3. hydroxypyruvate isomerase, EC 5.3.1.22
   3-hydroxypyruvate ⇌ 2-Hydroxy-3-oxopropanoate  (cytosol)
   Genes: WP_001869113.1 or WP_000686152.1

Genes: SAG0090_RS117690, WP_001869113.1, WP_000686152.1

Subsystem: Glyoxylate and dicarboxylate metabolism